# Nucleotide metabolism - Rhizobium sp. Kim5
KEGG pathway rhk01232
Organism: Rhizobium sp. Kim5 (Prokaryotes > Bacteria > Alphaproteobacteria > Rhizobium)
Projected from a reference pathway through KEGG orthologs, so not all of it need apply to this organism.
Class: Pathway map

[Deoxyribonucleotide biosynthesis, ADP/GDP/CDP/UDP => dATP/dGTP/dCTP/dUTP (module M00053, complete in this genome)]
1) ADP => dADP. dADP + Thioredoxin disulfide + H2O <=> Thioredoxin + ADP (R02017, EC 1.17.4.1). Catalysed by ribonucleoside-diphosphate reductase alpha chain: nrdJ (Kim5_CH01892), nrdE (Kim5_CH04078); ribonucleoside-diphosphate reductase beta chain: nrdF (Kim5_CH04077).
2) dADP <=> dATP. ATP + dADP <=> ADP + dATP (R01137, EC 2.7.4.6). Catalysed by nucleoside-diphosphate kinase: ndk (Kim5_CH01599).
3) New starting compound: GDP => dGDP. dGDP + Thioredoxin disulfide + H2O <=> GDP + Thioredoxin (R02019, EC 1.17.4.1). Catalysed by ribonucleoside-diphosphate reductase alpha chain: nrdJ, nrdE; ribonucleoside-diphosphate reductase beta chain: nrdF.
4) dGDP <=> dGTP. ATP + dGDP <=> ADP + dGTP (R01857, EC 2.7.4.6). Catalysed by nucleoside-diphosphate kinase: ndk.
5) New starting compound: CDP => dCDP. dCDP + Thioredoxin disulfide + H2O <=> Thioredoxin + CDP (R02024, EC 1.17.4.1). Catalysed by ribonucleoside-diphosphate reductase alpha chain: nrdJ, nrdE; ribonucleoside-diphosphate reductase beta chain: nrdF.
6) dCDP <=> dCTP. ATP + dCDP <=> ADP + dCTP (R02326, EC 2.7.4.6). Catalysed by nucleoside-diphosphate kinase: ndk.
7) New starting compound: UDP <=> dUDP. dUDP + Thioredoxin disulfide + H2O <=> Thioredoxin + UDP (R02018, EC 1.17.4.1). Catalysed by ribonucleoside-diphosphate reductase alpha chain: nrdJ, nrdE; ribonucleoside-diphosphate reductase beta chain: nrdF.
8) dUDP <=> dUTP. ATP + dUDP <=> ADP + dUTP (R02331, EC 2.7.4.6). Catalysed by nucleoside-diphosphate kinase: ndk.

[Pyrimidine deoxyribonucleotide biosynthesis, UDP => dTTP (module M00938, complete in this genome)]
1) UDP <=> dUDP. Reaction R02018 (nrdJ, nrdE, nrdF), as in step 7 of module M00053.
2) dUDP <=> dUTP. Reaction R02331 (ndk), as in step 8 of module M00053.
3) dUTP => dUMP. dUTP + H2O <=> dUMP + Diphosphate (R02100, EC 3.6.1.23). Catalysed by dUTP diphosphatase: dut (Kim5_CH00345).
4) dUMP => dTMP. dUMP + 5,10-Methylenetetrahydrofolate <=> Dihydrofolate + dTMP (R02101, EC 2.1.1.45). Catalysed by thymidylate synthase: thyA (Kim5_CH03006).
5) dTMP => dTDP. ATP + dTMP <=> ADP + dTDP (R02094, EC 2.7.4.9). Catalysed by dTMP kinase: tmk (Kim5_CH02270).
6) dTDP <=> dTTP. ATP + dTDP <=> ADP + dTTP (R02093, EC 2.7.4.6). Catalysed by nucleoside-diphosphate kinase: ndk.

[Guanine ribonucleotide biosynthesis, IMP => GDP,GTP (module M00050, complete in this genome)]
1) IMP => Xanthosine 5'-phosphate. IMP + NAD+ + H2O <=> Xanthosine 5'-phosphate + NADH + H+ (R01130, EC 1.1.1.205). Catalysed by IMP dehydrogenase: guaB (Kim5_CH00912).
2) Xanthosine 5'-phosphate => GMP. ATP + Xanthosine 5'-phosphate + Ammonia <=> AMP + Diphosphate + GMP (R01230, EC 6.3.5.2). Catalysed by GMP synthase (glutamine-hydrolysing): guaA (Kim5_CH00310), Kim5_CH04269. Alternatively: ATP + Xanthosine 5'-phosphate + L-Glutamine + H2O <=> AMP + Diphosphate + GMP + L-Glutamate (R01231, EC 6.3.5.2). Catalysed by GMP synthase (glutamine-hydrolysing): guaA, Kim5_CH04269.
3) GMP <=> GDP. ATP + GMP <=> ADP + GDP (R00332, EC 2.7.4.8). Catalysed by guanylate kinase: gmk (Kim5_CH01582).
4) GDP <=> GTP. ATP + GDP <=> ADP + GTP (R00330, EC 2.7.4.6). Catalysed by nucleoside-diphosphate kinase: ndk.

[Pyrimidine ribonucleotide biosynthesis, UMP => UDP/UTP,CDP/CTP (module M00052, complete in this genome)]
1) UMP <=> UDP. ATP + UMP <=> ADP + UDP (R00158, EC 2.7.4.22). Catalysed by uridylate kinase: pyrH (Kim5_CH02071).
2) UDP <=> UTP. ATP + UDP <=> ADP + UTP (R00156, EC 2.7.4.6). Catalysed by nucleoside-diphosphate kinase: ndk.
3) UTP => CTP. ATP + UTP + Ammonia <=> ADP + Orthophosphate + CTP (R00571, EC 6.3.4.2). Catalysed by CTP synthase: pyrG (Kim5_CH02298). Alternatively: ATP + UTP + L-Glutamine + H2O <=> ADP + Orthophosphate + CTP + L-Glutamate (R00573, EC 6.3.4.2). Catalysed by CTP synthase: pyrG.
4) CTP <=> CDP. ATP + CDP <=> ADP + CTP (R00570, EC 2.7.4.6). Catalysed by nucleoside-diphosphate kinase: ndk.

[Adenine ribonucleotide degradation, AMP => Urate (module M00958, complete in this genome)]
1) AMP => IMP. Reaction R00181. No gene is listed for this step.
2) IMP => Inosine. IMP + H2O <=> Inosine + Orthophosphate (R01126, EC 3.1.3.5). Catalysed by 5'/3'-nucleotidase: surE-1 (Kim5_CH01963), surE-2 (Kim5_PD00133); 5'-nucleotidase / UDP-sugar diphosphatase: Kim5_CH03897.
3) From the substrate of step 1: AMP => Adenosine. AMP + H2O <=> Adenosine + Orthophosphate (R00183, EC 3.1.3.5). Catalysed by 5'/3'-nucleotidase: surE-1, surE-2; 5'-nucleotidase / UDP-sugar diphosphatase: Kim5_CH03897.
4) Adenosine => Inosine. Adenosine + H2O <=> Inosine + Ammonia (R01560, EC 3.5.4.4). Catalysed by adenosine deaminase: Kim5_CH00217; purine-nucleoside/S-methyl-5'-thioadenosine phosphorylase / adenosine deaminase: Kim5_CH03283.
5) Inosine <=> Hypoxanthine. Inosine + Orthophosphate <=> Hypoxanthine + alpha-D-Ribose 1-phosphate (R01863, EC 2.4.2.1). Catalysed by purine-nucleoside phosphorylase: deoD (Kim5_CH00212); purine-nucleoside/S-methyl-5'-thioadenosine phosphorylase / adenosine deaminase: Kim5_CH03283.
6) Hypoxanthine => Xanthine. Hypoxanthine + NAD+ + H2O <=> Xanthine + NADH + H+ (R01768, EC 1.17.1.4). Catalysed by xanthine dehydrogenase small subunit: xdhA (Kim5_CH03391); xanthine dehydrogenase large subunit: xdhB (Kim5_CH03392).
7) Xanthine => Urate. Xanthine + NAD+ + H2O <=> Urate + NADH + H+ (R02103, EC 1.17.1.4). Catalysed by xanthine dehydrogenase small subunit: xdhA; xanthine dehydrogenase large subunit: xdhB.

[Adenine ribonucleotide biosynthesis, IMP => ADP,ATP (module M00049, complete in this genome)]
1) IMP => N6-(1,2-Dicarboxyethyl)-AMP. GTP + IMP + L-Aspartate <=> GDP + Orthophosphate + N6-(1,2-Dicarboxyethyl)-AMP (R01135, EC 6.3.4.4). Catalysed by adenylosuccinate synthase: purA (Kim5_CH03618), Kim5_CH04286, Kim5_PA00012.
2) N6-(1,2-Dicarboxyethyl)-AMP => AMP. N6-(1,2-Dicarboxyethyl)-AMP <=> Fumarate + AMP (R01083, EC 4.3.2.2). Catalysed by adenylosuccinate lyase: purB (Kim5_CH02408).
3) AMP <=> ADP. ATP + AMP <=> 2 ADP (R00127, EC 2.7.4.3). Catalysed by adenylate kinase: adk (Kim5_CH01831).
4) ADP <=> ATP. ATP + NDP <=> ADP + Nucleoside triphosphate (R00331, EC 2.7.4.6). Catalysed by nucleoside-diphosphate kinase: ndk.

[Guanine ribonucleotide degradation, GMP => Urate (module M00959, complete in this genome)]
1) GMP => Guanosine. GMP + H2O <=> Guanosine + Orthophosphate (R01227, EC 3.1.3.5). Catalysed by 5'/3'-nucleotidase: surE-1, surE-2; 5'-nucleotidase / UDP-sugar diphosphatase: Kim5_CH03897.
2) Guanosine <=> Guanine. Guanosine + Orthophosphate <=> Guanine + alpha-D-Ribose 1-phosphate (R02147, EC 2.4.2.1). Catalysed by purine-nucleoside phosphorylase: deoD; purine-nucleoside/S-methyl-5'-thioadenosine phosphorylase / adenosine deaminase: Kim5_CH03283.
3) Guanine => Xanthine. Guanine + H2O <=> Xanthine + Ammonia (R01676, EC 3.5.4.3). Catalysed by guanine deaminase: guaD (Kim5_CH03399).
4) Xanthine => Urate. Reaction R02103 (xdhA, xdhB), as in step 7 of module M00958.

[Further reactions]
- AMP => Adenine. AMP + H2O <=> Adenine + D-Ribose 5-phosphate (R00182, EC 3.2.2.4). Catalysed by AMP nucleosidase: amn (Kim5_CH01496).
- Adenine <=> AMP. AMP + Diphosphate <=> Adenine + 5-Phospho-alpha-D-ribose 1-diphosphate (R00190, EC 2.4.2.7). Catalysed by adenine phosphoribosyltransferase: apt-1 (Kim5_CH03300), apt-2 (Kim5_PA00495).
- Adenine => Hypoxanthine. Adenine + H2O <=> Hypoxanthine + Ammonia (R01244, EC 3.5.4.2). Catalysed by adenine deaminase: ade-1 (Kim5_CH03360), ade-2 (Kim5_CH03715).
- Hypoxanthine => IMP. IMP + Diphosphate <=> Hypoxanthine + 5-Phospho-alpha-D-ribose 1-diphosphate (R01132, EC 2.4.2.8). Catalysed by hypoxanthine phosphoribosyltransferase: hpt (Kim5_CH04150).
- dGTP => Deoxyguanosine. dGTP + H2O <=> Deoxyguanosine + Triphosphate (R01856, EC 3.1.5.1). Catalysed by dGTPase: Kim5_CH01953.
- dGMP => Deoxyguanosine. dGMP + H2O <=> Deoxyguanosine + Orthophosphate (R01968, EC 3.1.3.5, 3.1.3.89). Catalysed by 5'/3'-nucleotidase: surE-1, surE-2; 5'-nucleotidase: Kim5_CH01541, Kim5_PA00010; 5'-nucleotidase / UDP-sugar diphosphatase: Kim5_CH03897.
- Deoxyguanosine <=> Guanine. Deoxyguanosine + Orthophosphate <=> Guanine + 2-Deoxy-D-ribose 1-phosphate (R01969, EC 2.4.2.1). Catalysed by purine-nucleoside phosphorylase: deoD.
- Guanine => GMP. GMP + Diphosphate <=> Guanine + 5-Phospho-alpha-D-ribose 1-diphosphate (R01229, EC 2.4.2.22, 2.4.2.8). Catalysed by hypoxanthine phosphoribosyltransferase: hpt; xanthine phosphoribosyltransferase: gpt (Kim5_CH01893).
- dGMP <=> dGDP. ATP + dGMP <=> ADP + dGDP (R02090, EC 2.7.4.8). Catalysed by guanylate kinase: gmk.
- Cytosine => Uracil. Cytosine + H2O <=> Uracil + Ammonia (R00974, EC 3.5.4.1). Catalysed by cytosine/creatinine deaminase: Kim5_CH03755, codA (Kim5_PD00436).
- Uracil => UMP. UMP + Diphosphate <=> Uracil + 5-Phospho-alpha-D-ribose 1-diphosphate (R00966, EC 2.4.2.9). Catalysed by uracil phosphoribosyltransferase: upp (Kim5_CH00216).
- UMP => Uridine. UMP + H2O <=> Uridine + Orthophosphate (R00963, EC 3.1.3.5). Catalysed by 5'/3'-nucleotidase: surE-1, surE-2; 5'-nucleotidase / UDP-sugar diphosphatase: Kim5_CH03897.
- CMP => Cytidine. CMP + H2O <=> Cytidine + Orthophosphate (R00511, EC 3.1.3.5). Catalysed by 5'/3'-nucleotidase: surE-1, surE-2; 5'-nucleotidase / UDP-sugar diphosphatase: Kim5_CH03897.
- CMP <=> CDP. ATP + CMP <=> ADP + CDP (R00512, EC 2.7.4.25). Catalysed by CMP/dCMP kinase: cmk (Kim5_CH00111).
- Cytidine => Uridine. Cytidine + H2O <=> Uridine + Ammonia (R01878, EC 3.5.4.5). Catalysed by cytidine deaminase: cdd (Kim5_CH00211).
- dUMP => dUDP. ATP + dUMP <=> ADP + dUDP (R02098, EC 2.7.4.9). Catalysed by dTMP kinase: tmk.
- dUMP => Deoxyuridine. dUMP + H2O <=> Deoxyuridine + Orthophosphate (R02102, EC 3.1.3.5, 3.1.3.89). Catalysed by 5'/3'-nucleotidase: surE-1, surE-2; 5'-nucleotidase: Kim5_CH01541, Kim5_PA00010; 5'-nucleotidase / UDP-sugar diphosphatase: Kim5_CH03897.
- Deoxyuridine => dUMP. ATP + Deoxyuridine <=> ADP + dUMP (R02099, EC 2.7.1.21). Catalysed by thymidine kinase: tdk (Kim5_CH03350).
- dCMP => Deoxycytidine. dCMP + H2O <=> Deoxycytidine + Orthophosphate (R01664, EC 3.1.3.5, 3.1.3.89). Catalysed by 5'/3'-nucleotidase: surE-1, surE-2; 5'-nucleotidase: Kim5_CH01541, Kim5_PA00010; 5'-nucleotidase / UDP-sugar diphosphatase: Kim5_CH03897.
- dCMP <=> dCDP. ATP + dCMP <=> ADP + dCDP (R01665, EC 2.7.4.25). Catalysed by CMP/dCMP kinase: cmk.
- Deoxycytidine => Deoxyuridine. Deoxycytidine + H2O <=> Deoxyuridine + Ammonia (R02485, EC 3.5.4.5). Catalysed by cytidine deaminase: cdd.
- dCTP => dUTP. dCTP + H2O <=> dUTP + Ammonia (R02325, EC 3.5.4.13). Catalysed by dCTP deaminase: Kim5_CH00555, dcd (Kim5_PD00079).
- dTMP => Thymidine. dTMP + H2O <=> Thymidine + Orthophosphate (R01569, EC 3.1.3.5, 3.1.3.89). Catalysed by 5'/3'-nucleotidase: surE-1, surE-2; 5'-nucleotidase: Kim5_CH01541, Kim5_PA00010; 5'-nucleotidase / UDP-sugar diphosphatase: Kim5_CH03897.
- Thymidine => dTMP. ATP + Thymidine <=> ADP + dTMP (R01567, EC 2.7.1.21). Catalysed by thymidine kinase: tdk.
- Thymidine <=> Thymine. Thymidine + Orthophosphate <=> Thymine + 2-Deoxy-D-ribose 1-phosphate (R01570, EC 2.4.2.4). Catalysed by thymidine phosphorylase: deoA (Kim5_CH00214).
- dTTP => dTMP. dTTP + H2O <=> dTMP + Diphosphate (R11323, EC 3.6.1.9, 3.6.1.-). Catalysed by nucleoside triphosphate diphosphatase: mazG (Kim5_CH02120); nucleoside triphosphate pyrophosphatase: Kim5_CH00003, Kim5_CH00618.
- Adenosine <=> Adenine. Adenosine + Orthophosphate <=> Adenine + alpha-D-Ribose 1-phosphate (R01561, EC 2.4.2.1). Catalysed by purine-nucleoside phosphorylase: deoD; purine-nucleoside/S-methyl-5'-thioadenosine phosphorylase / adenosine deaminase: Kim5_CH03283.
- Xanthine => Xanthosine 5'-phosphate. Xanthosine 5'-phosphate + Diphosphate <=> Xanthine + 5-Phospho-alpha-D-ribose 1-diphosphate (R02142, EC 2.4.2.22, 2.4.2.8). Catalysed by hypoxanthine phosphoribosyltransferase: hpt; xanthine phosphoribosyltransferase: gpt.
- Xanthosine 5'-phosphate => Xanthosine. Xanthosine 5'-phosphate + H2O <=> Xanthosine + Orthophosphate (R02719, EC 3.1.3.5). Catalysed by 5'/3'-nucleotidase: surE-1, surE-2; 5'-nucleotidase / UDP-sugar diphosphatase: Kim5_CH03897.
- Xanthosine <=> Xanthine. Xanthosine + Orthophosphate <=> Xanthine + alpha-D-Ribose 1-phosphate (R02297, EC 2.4.2.1). Catalysed by purine-nucleoside phosphorylase: deoD.
- ATP => AMP. ATP + H2O <=> AMP + Diphosphate (R00087, EC 3.6.1.9). Catalysed by nucleoside triphosphate diphosphatase: mazG.
- GTP => GMP. GTP + H2O <=> GMP + Diphosphate (R00426, EC 3.6.1.9). Catalysed by nucleoside triphosphate diphosphatase: mazG.
- UTP => UMP. UTP + H2O <=> UMP + Diphosphate (R00662, EC 3.6.1.9, 3.6.1.-). Catalysed by nucleoside triphosphate diphosphatase: mazG; nucleoside triphosphate pyrophosphatase: Kim5_CH00003, Kim5_CH00618.
- CTP => CMP. CTP + H2O <=> CMP + Diphosphate (R00515, EC 3.6.1.9, 3.6.1.-). Catalysed by nucleoside triphosphate diphosphatase: mazG; nucleoside triphosphate pyrophosphatase: Kim5_CH00003, Kim5_CH00618.
- XTP => Xanthosine 5'-phosphate. XTP + H2O <=> Xanthosine 5'-phosphate + Diphosphate (R02720, EC 3.6.1.66). Catalysed by XTP/dITP diphosphohydrolase: Kim5_CH00380.
- dIDP <=> dITP. ATP + dIDP <=> ADP + dITP (R03530, EC 2.7.4.6). Catalysed by nucleoside-diphosphate kinase: ndk.
- dITP => 2'-Deoxyinosine 5'-phosphate. dITP + H2O <=> 2'-Deoxyinosine 5'-phosphate + Diphosphate (R03531, EC 3.6.1.66). Catalysed by XTP/dITP diphosphohydrolase: Kim5_CH00380.
- 2'-Deoxyinosine 5'-phosphate => Deoxyinosine. 2'-Deoxyinosine 5'-phosphate + H2O <=> Deoxyinosine + Orthophosphate (R12958, EC 3.1.3.5, 3.1.3.89). Catalysed by 5'/3'-nucleotidase: surE-1, surE-2; 5'-nucleotidase: Kim5_CH01541, Kim5_PA00010; 5'-nucleotidase / UDP-sugar diphosphatase: Kim5_CH03897.
- Deoxyinosine <=> Hypoxanthine. Deoxyinosine + Orthophosphate <=> Hypoxanthine + 2-Deoxy-D-ribose 1-phosphate (R02748, EC 2.4.2.1). Catalysed by purine-nucleoside phosphorylase: deoD.
- IDP <=> ITP. ATP + IDP <=> ADP + ITP (R00722, EC 2.7.4.6). Catalysed by nucleoside-diphosphate kinase: ndk.
- dAMP <=> dADP. ATP + dAMP <=> ADP + dADP (R01547, EC 2.7.4.3). Catalysed by adenylate kinase: adk.
- dAMP => Deoxyadenosine. dAMP + H2O <=> Deoxyadenosine + Orthophosphate (R02088, EC 3.1.3.5, 3.1.3.89). Catalysed by 5'/3'-nucleotidase: surE-1, surE-2; 5'-nucleotidase: Kim5_CH01541, Kim5_PA00010; 5'-nucleotidase / UDP-sugar diphosphatase: Kim5_CH03897.
- Deoxyadenosine => Deoxyinosine. Deoxyadenosine + H2O <=> Deoxyinosine + Ammonia (R02556, EC 3.5.4.4). Catalysed by adenosine deaminase: Kim5_CH00217.
- Deoxyadenosine <=> Adenine. Deoxyadenosine + Orthophosphate <=> Adenine + 2-Deoxy-D-ribose 1-phosphate (R02557, EC 2.4.2.1). Catalysed by purine-nucleoside phosphorylase: deoD.

[Modules complete in this genome]
- Adenine ribonucleotide biosynthesis, IMP => ADP,ATP (M00049)
- Guanine ribonucleotide biosynthesis, IMP => GDP,GTP (M00050)
- Pyrimidine ribonucleotide biosynthesis, UMP => UDP/UTP,CDP/CTP (M00052)
- Deoxyribonucleotide biosynthesis, ADP/GDP/CDP/UDP => dATP/dGTP/dCTP/dUTP (M00053)
- Pyrimidine deoxyribonucleotide biosynthesis, UDP => dTTP (M00938)
- Guanine ribonucleotide degradation, GMP => Urate (M00959)
- Adenine ribonucleotide degradation, AMP => Urate (M00958)
